Butanoate metabolism in Klebsiella oxytoca (strain ATCC 8724 / DSM 4798 / JCM 20051 / NBRC 3318 / NRRL B-199 / KCTC 1686)
Subsystem of Path2Models BMID000000141743, a genome-scale metabolic model of Klebsiella oxytoca (strain ATCC 8724 / DSM 4798 / JCM 20051 / NBRC 3318 / NRRL B-199 / KCTC 1686). It holds 29 reactions and 71 genes.
The model assigns no subsystems; reactions are grouped by the KEGG pathway of their KEGG reaction, so a group may be only a fragment of its pathway. Arrows are two-way because the pipeline did not curate directions.

reaction | equation | compartment | EC | gene rule | PMID
Butanoyl-CoA:oxygen 2-oxidoreductase | H(+) + crotonoyl-CoA(4-) + FADH2 <-> H(+) + butanoyl-CoA + FAD | intracellular | 1.3.3.6, 1.3.8.1, 1.3.8.7, 1.3.99.-, 1.3.99.2, 1.3.99.3 | KOX_11675 | -
butanal:NAD+ oxidoreductase (CoA-acylating) | H(+) + NADH(2-) + butanoyl-CoA <-> butanal + CoA + NAD(+) | intracellular | 1.2.1.10, 1.2.1.57 | KOX_22675 or KOX_23025 | -
R03544 | H(+) + NADH(2-) + butanal <-> butan-1-ol + NAD(+) | intracellular | 1.1.1.- | - | -
R03545 | H(+) + butanal + NADPH <-> butan-1-ol + NADP(+) | intracellular | 1.1.1.- | MetaCyc_GH6O_1862_MONOMER | -
Succinate-semialdehyde:NADP+ oxidoreductase | 2 H(+) + succinate(2-) + NADPH <-> 4-oxobutanoate + H2O + NADP(+) | intracellular | 1.2.1.16, 1.2.1.79 | KOX_09980 or KOX_11825 or KOX_24465 or MetaCyc_GH6O_2415_MONOMER or MetaCyc_GH6O_4313_MONOMER | -
(S)-3-Hydroxybutanoyl-CoA:NADP+ oxidoreductase | H(+) + acetoacetyl-CoA(4-) + NADPH <-> (S)-3-hydroxybutanoyl-CoA(4-) + NADP(+) | intracellular | 1.1.1.157, 1.1.1.35 | KOX_19455 or KOX_07835 or KOX_26655 | -
(S)-3-Hydroxybutanoyl-CoA:NAD+ oxidoreductase | H(+) + NADH(2-) + acetoacetyl-CoA(4-) <-> (S)-3-hydroxybutanoyl-CoA(4-) + NAD(+) | intracellular | 1.1.1.157, 1.1.1.211, 1.1.1.35 | KOX_07835 or KOX_26655 or KOX_19455 | -
(S)-3-Hydroxybutanoyl-CoA hydro-lyase | H2O + crotonoyl-CoA(4-) <-> (S)-3-hydroxybutanoyl-CoA(4-) | intracellular | 4.2.1.-, 4.2.1.116, 4.2.1.17, 4.2.1.55 | KOX_07835 or KOX_19445 or KOX_26655 or MetaCyc_GH6O_3947_MONOMER or MetaCyc_GH6O_3954_MONOMER | -
(S)-3-Hydroxybutanoyl-CoA 3-epimerase | (R)-3-hydroxybutanoyl-CoA(4-) <-> (S)-3-hydroxybutanoyl-CoA(4-) | intracellular | 5.1.2.3 | KOX_07835 or KOX_26655 | -
Succinate-semialdehyde:NAD+ oxidoreductase | 2 H(+) + NADH(2-) + succinate(2-) <-> 4-oxobutanoate + H2O + NAD(+) | intracellular | 1.2.1.16, 1.2.1.24 | KOX_09980 or KOX_11825 or KOX_24465 | -
(R)-Malate:NAD+ oxidoreductase (decarboxylating) | (R)-malate(2-) + NAD(+) <-> NADH(2-) + CO(2) + pyruvate | intracellular | 1.1.1.83 | KOX_16905 | -
pyruvate:pyruvate acetaldehydetransferase (decarboxylating) | H(+) + 2 pyruvate <-> CO(2) + 2-acetyllactate | intracellular | 2.2.1.6, 4.1.3.18 | KOX_06425 or KOX_06430 or KOX_07445 or KOX_07450 or KOX_10865 or KOX_10870 or KOX_22370 or MetaCyc_GH6O_1293_MONOMER or MetaCyc_GH6O_1294_MONOMER or MetaCyc_GH6O_1507_MONOMER or MetaCyc_GH6O_1508_MONOMER or MetaCyc_GH6O_1911_MONOMER or MetaCyc_GH6O_2216_MONOMER or MetaCyc_GH6O_2217_MONOMER or MetaCyc_GH6O_4539_MONOMER | -
2-Acetolactate carboxy-lyase | H(+) + 2-acetyllactate <-> CO(2) + (R)-acetoin | intracellular | 4.1.1.5 | KOX_22365 or MetaCyc_GH6O_4538_MONOMER | -
(R,R)-Butane-2,3-diol:NAD+ oxidoreductase | H(+) + NADH(2-) + (R)-acetoin <-> (R,R)-butane-2,3-diol + NAD(+) | intracellular | 1.1.1.4 | KOX_01940 or KOX_22375 | -
(R)-Acetoin:NAD+ oxidoreductase | H(+) + NADH(2-) + butane-2,3-dione <-> (R)-acetoin + NAD(+) | intracellular | 1.1.1.303, 1.1.1.4, 1.1.1.5 | KOX_01940 or KOX_22375 | -
Butanoyl-CoA:(acceptor) 2,3-oxidoreductase | H(+) + NADH(2-) + crotonoyl-CoA(4-) <-> butanoyl-CoA + NAD(+) | intracellular | 1.3.1.44, 1.3.8.1, 1.3.99.2 | KOX_11675 | -
butanoyl-CoA:phosphate butanoyltransferase | CoA + butanoyl phosphate(2-) <-> butanoyl-CoA + phosphate | intracellular | 2.3.1.19 | - | -
Butanoyl-CoA:acetate CoA-transferase | acetyl-CoA(4-) + butyrate <-> butanoyl-CoA + acetate | intracellular | 2.8.3.8 | MetaCyc_GH6O_4413_MONOMER | -
butanal:NADP+ oxidoreductase (CoA-acylating) | H(+) + butanoyl-CoA + NADPH <-> butanal + CoA + NADP(+) | intracellular | 1.2.1.10, 1.2.1.57 | MetaCyc_GH6O_4668_MONOMER | -
pyruvate:ferredoxin 2-oxidoreductase (CoA-acetylating) | H(+) + CO(2) + reduced ferredoxin + acetyl-CoA(4-) <-> CoA + oxidized ferredoxin + pyruvate | intracellular | 1.2.7.-, 1.2.7.1 | KOX_09770 or KOX_11045 or KOX_11050 or KOX_11055 or KOX_15225 or KOX_15975 or KOX_16885 or KOX_20455 or KOX_20460 or KOX_20465 or KOX_20470 or KOX_19080 or KOX_24915 or MetaCyc_GH6O_5053_MONOMER | -
Acetyl-CoA:formate C-acetyltransferase | CoA + pyruvate <-> acetyl-CoA(4-) + formate | intracellular | 1.97.1.4, 2.3.1.54 | KOX_09770 or KOX_15225 or KOX_15975 or KOX_16885 or KOX_11045 or KOX_11050 or KOX_11055 or KOX_20455 or KOX_20460 or KOX_20465 or KOX_20470 or MetaCyc_GH6O_1994_MONOMER or MetaCyc_GH6O_3107_MONOMER or MetaCyc_GH6O_3255_MONOMER or MetaCyc_GH6O_3439_MONOMER | -
Acetyl-CoA:acetyl-CoA C-acetyltransferase | CoA + acetoacetyl-CoA(4-) <-> 2 acetyl-CoA(4-) | intracellular | 2.3.1.16, 2.3.1.9 | KOX_01800 or KOX_02020 or KOX_02110 | -
4-aminobutyrate transaminase (pyruvate dependent) | 4-oxobutanoate + L-alanine zwitterion <-> 4-aminobutanoate + pyruvate | intracellular | 2.6.1.-, 2.6.1.96 | KOX_04875 | -
4-aminobutanoate:2-oxoglutarate aminotransferase | 4-oxobutanoate + L-glutamate <-> 4-aminobutanoate + 2-oxoglutarate | intracellular | 2.6.1.19 | KOX_04875 or MetaCyc_GH6O_988_MONOMER | -
Succinate:ubiquinone oxidoreductase | succinate(2-) + Ubiquinone <-> Ubiquinol + fumarate(2-) | intracellular | 1.3.5.1 | KOX_08760 or KOX_08765 or KOX_08770 or KOX_08775 or KOX_14570 or KOX_14575 or KOX_14580 or KOX_14585 or KOX_21720 | -
Maleate cis-trans-isomerase | fumarate(2-) <-> maleate(2-) | intracellular | 5.2.1.1 | - | -
ATP:butanoate 1-phosphotransferase | ATP + butyrate <-> butanoyl phosphate(2-) + ADP | intracellular | 2.7.2.7 | - | -
(3R)-3-Hydroxybutanoyl-CoA hydro-lyase | H2O + crotonoyl-CoA(4-) <-> (R)-3-hydroxybutanoyl-CoA(4-) | intracellular | 1.1.1.36, 4.2.1.55 | MetaCyc_GH6O_3953_MONOMER | -
R03937 | 4 H(+) + H2O + trans-glutaconyl-CoA <-> 3 H(+) + 2-Hydroxyglutaryl-CoA | intracellular | 4.2.1.- | MetaCyc_GH6O_2026_MONOMER | -

Genes: KOX_11675, KOX_07835, KOX_26655, KOX_19455, KOX_19445, MetaCyc_GH6O_3947_MONOMER, MetaCyc_GH6O_3954_MONOMER, KOX_01800, KOX_02020, KOX_02110, KOX_09980, KOX_11825, KOX_24465, MetaCyc_GH6O_2415_MONOMER, MetaCyc_GH6O_4313_MONOMER, KOX_04875, MetaCyc_GH6O_988_MONOMER, KOX_06425, KOX_06430, KOX_07445, KOX_07450, KOX_10865, KOX_10870, KOX_22370, MetaCyc_GH6O_1293_MONOMER, MetaCyc_GH6O_1294_MONOMER, MetaCyc_GH6O_1507_MONOMER, MetaCyc_GH6O_1508_MONOMER, MetaCyc_GH6O_1911_MONOMER, MetaCyc_GH6O_2216_MONOMER, MetaCyc_GH6O_2217_MONOMER, MetaCyc_GH6O_4539_MONOMER, KOX_09770, KOX_15225, KOX_15975, KOX_16885, KOX_11045, KOX_11050, KOX_11055, KOX_20455, KOX_20460, KOX_20465, KOX_20470, MetaCyc_GH6O_1994_MONOMER, MetaCyc_GH6O_3107_MONOMER, MetaCyc_GH6O_3255_MONOMER, MetaCyc_GH6O_3439_MONOMER, KOX_22675, KOX_23025, KOX_16905, KOX_22365, MetaCyc_GH6O_4538_MONOMER, KOX_01940, KOX_22375, KOX_19080, KOX_24915, MetaCyc_GH6O_5053_MONOMER, KOX_08760, KOX_08765, KOX_08770, KOX_08775, KOX_14570, KOX_14575, KOX_14580, KOX_14585, KOX_21720, MetaCyc_GH6O_3953_MONOMER, MetaCyc_GH6O_4413_MONOMER, MetaCyc_GH6O_1862_MONOMER, MetaCyc_GH6O_4668_MONOMER, MetaCyc_GH6O_2026_MONOMER